One subsystem of SRR9274774.asm1 (Gibbons-Lab/2021_microbiome_course_data), a genome-scale metabolic model of an organism or community that the file does not name: 5 reactions and 3 genes.
The model file names no subsystems; reactions are grouped by the subsystem or pathway that their identifiers have in BiGG, VMH, KEGG or MetaCyc, so a group may be only a fragment of its pathway.

1. Aldehyde dehydrogenase  formaldehyde  NAD, EC 1.2.1.46
   Formaldehyde + H2O + Nicotinamide adenine dinucleotide => Formate + 2 H+ + Nicotinamide adenine dinucleotide - reduced  (cytosol)
   Genes: k141_35_65
   Rhea 16425, 16426; KEGG R00604; MetaNetX MNXR95732

2. FORMCOAL
   ATP + Coenzyme A + Formate <=> AMP + Formyl-CoA(4-) + Diphosphate  (cytosol)
   MetaNetX MNXR99618

3. Formyl coa hydrolase, EC 3.1.2.10
   Formyl-CoA(4-) + H2O => Coenzyme A + Formate + H+  (cytosol)
   Genes: k141_35_153
   Rhea 19741, 19742; KEGG R00521; MetaNetX MNXR99473

4. CMCBTFL
   Carboxymycobactin T (R=8 carbon, final carbon is carboxyl group) [cytosol] + Iron (Fe3+) [extracellular space] => Iron(III) chelated carboxymycobactin T (R=8 carbon, final carbon is carboxyl group) [cytosol]
   Genes: k141_45_21
   MetaNetX MNXR96798

5. CMCBTFU
   Iron(III) chelated carboxymycobactin T (R=8 carbon, final carbon is carboxyl group) => Carboxymycobactin T (R=8 carbon, final carbon is carboxyl group) + Iron (Fe3+) + H+  (cytosol)
   Genes: k141_45_21
   MetaNetX MNXR96799

Genes: k141_35_65, k141_45_21, k141_35_153

Subsystem: Redox Metabolism